iErom (maureencarey/paradigm): Exchange and demand reactions
Organism: an organism or community that the file does not name
149 reactions.

Boundary reactions, extracellular, both ways: D-Alanyl-D-alanine; L-Aspartate; CO2; Dodecanoate (n-C12:0); Phosphoethanolamine KDO(2)-lipid (A); Iron (Fe3+); Isethionic acid; Potassium; Sodium; (O16 antigen)x4 core oligosaccharide lipid A; Protoheme C34H30FeN4O4; Taurine; Tetradecanoate (n-C14:0); Urea CH4N2O; Zinc; H+; Cold adapted KDO(2)-lipid (A); Core oligosaccharide lipid A diphosphate; Reduced glutathione; L-Histidine; IMP; L-Lysine; Magnesium; Manganese; Molybdate; Nitrate; Octadecenoate (n-C18:1); Phosphate; Sulfate; Sulfoacetate; Trehalose; KDO(2)-lipid IV(A); H2O; Ergosterol; Hexadecanoate (n-C16:0); Hexadecenoate (n-C16:1); Octadecanoate (n-C18:0); L-Glutamate; O2; D-Ribose; Zymosterol; D-Glucose; Bicarbonate; D-Xylose; Calcium; L-Arginine; D-Methionine; Fe2+; IDP; Cys Gly; L-Glutamine; Nickel; Two linked disacharide pentapeptide and tripeptide murein units (uncrosslinked, middle of chain); Phosphatidylethanolamine (18:0/18:2(9Z,12Z)); Phosphatidylethanolamine (18:1(11Z)/18:2(9Z,12Z)); Phosphatidylethanolamine (18:1(11Z)/18:3(5Z,9Z,12Z)); Phosphatidylethanolamine (18:1(9Z)/18:1(9Z)); Phosphatidylethanolamine (18:1(9Z)/18:4(5Z,9Z,12Z,15Z)); Phosphatidylglycerophosphate (1-(11Z)-octadecenoyl,2-hexadecanoyl, 18:1(11Z)/16:0); L-Cysteate; L-Methionine; Methanesulfonate; Decanoate (n-C10:0); Butanesulfonate; (enterobacterial common antigen)x4 core oligosaccharide lipid A; Ethanesulfonate; Hexanoate (n-C6:0); Core oligosaccharide lipid A; KDO(2)-lipid (A); Octanoate (n-C8:0); Tungstate; Fecosterol; Peptide; 1' Phosphoethanolamin lipidIVa; Two disacharide linked murein units, pentapeptide corsslinked tripeptide (A2pm->A2pm) (middle of chain); 1-Phosphatidyl-D-myo-inositol (1-(9Z)-octadecenoyl,2-hexadecanoyl, 18:1(9Z)/16:0); Phosphatidylethanolamine (18:0/18:1(9Z)); Phosphatidylethanolamine (18:1(9Z)/18:2(9Z,12Z)); Phosphatidylglycerol (1-(11Z)-octadecenoyl,2-hexadecanoyl, 18:1(11Z)/16:0); Phosphatidylglycerol (1-(9Z)-octadecenoyl,2-hexadecanoyl, 18:1(9Z)/16:0); Phosphatidylglycerophosphate (1-(9Z)-octadecenoyl,2-hexadecanoyl, 18:1(9Z)/16:0); Ferrichrome C24H38FeN9O11; Tetradecenoate (n-C14:1); D-Allose; 4-Amino-4-deoxy-L-arabinose modified core oligosaccharide lipid A; Episterol; Phosphatidylethanolamine (18:0/18:3(5Z,9Z,12Z)); Phosphatidylethanolamine (18:0/18:4(5Z,9Z,12Z,15Z)); Phosphatidylethanolamine (18:1(11Z)/18:1(9Z)); Phosphatidylethanolamine (18:1(11Z)/18:4(5Z,9Z,12Z,15Z)); Phosphatidylethanolamine (18:2(9Z,12Z)/18:3(5Z,9Z,12Z)); Lanosterol; 1-Phosphatidyl-D-myo-inositol (1-(11Z)-octadecenoyl,2-hexadecanoyl, 18:1(11Z)/16:0); Phosphatidylethanolamine (18:1(9Z)/18:3(5Z,9Z,12Z)); Phosphatidylethanolamine (dihexadecanoyl, n-C16:0); Phosphatidylethanolamine (dihexadec-9enoyl, n-C16:1); Phosphatidylglycerol (didodecanoyl, n-C12:0); Phosphatidylglycerol (ditetradecanoyl, n-C14:0); Phosphatidylglycerol (dioctadec-11-enoyl, n-C18:1); Heptosyl-glucosyl-heptosyl-heptosyl-kdo2-lipidA; Phosphatidylglycerophosphate (dihexadec-9-enoyl, n-C16:1); Heptosyl-glucosyl-heptosyl-heptosyl-kdo2-lipidA (glucosediamine); Phosphatidylglycerophosphate (dioctadecanoyl, n-C18:0); Phosphatidylserine (ditetradecanoyl, n-C14:0); Phosphatidylserine (dioctadecanoyl, n-C18:0); 1,2-ditetradec-7-enoyl-sn-glycerol 3-phosphate; Periplasmic lipid A binding protein; 1' Phosphoethanolamin lipidIVa; Phosphatidylethanolamine (ditetradecanoyl, n-C14:0); Phosphatidylglycerol (dihexadecanoyl, n-C16:0); Phosphatidylglycerophosphate (didodecanoyl, n-C12:0); Phosphatidylglycerophosphate (ditetradec-7-enoyl, n-C14:1); 1,2-didodecanoyl-sn-glycerol 3-phosphate; 1,2-dioctadecanoyl-sn-glycerol 3-phosphate; 1,2-dioctadec-11-enoyl-sn-glycerol 3-phosphate; Phosphatidylserine (dioctadec-11-enoyl, n-C18:1); Phosphatidylethanolamine (didodecanoyl, n-C12:0); Phosphatidylethanolamine (dioctadecanoyl, n-C18:0); Phosphatidylethanolamine (dioctadec-11-enoyl, n-C18:1); Phosphatidylglycerol (ditetradec-7-enoyl, n-C14:1); Phosphatidylglycerol (dioctadecanoyl, n-C18:0); Phosphatidylglycerophosphate (ditetradecanoyl, n-C14:0); 1,2-dihexadec-9-enoyl-sn-glycerol 3-phosphate; Phosphatidylethanolamine (ditetradec-7-enoyl, n-C14:1); Phosphatidylglycerol (dihexadec-9-enoyl, n-C16:1); Phosphatidylglycerophosphate (dihexadecanoyl, n-C16:0); Phosphatidylglycerophosphate (dioctadec-11-enoyl, n-C18:1); Two disacharide linked murein units, tripeptide crosslinked tripeptide (A2pm->A2pm) (middle of chain); Two linked disacharide tripeptide murein units (uncrosslinked, middle of chain); Phosphatidylserine (didodecanoyl, n-C12:0); Phosphatidylserine (dihexadecanoyl, n-C16:0); 1,2-ditetradecanoyl-sn-glycerol 3-phosphate; 1,2-dihexadecanoyl-sn-glycerol 3-phosphate; Phosphatidylserine (ditetradec-7-enoyl, n-C14:1); Phosphatidylserine (dihexadec-9-enoyl, n-C16:1); protein; Beta-1,3/1,4-glucan (Barley, n=1500, Glc beta1->3,4 Glc); Leucyl-Leucyl-Tryptophan; Nicotinamide adenine dinucleotide; Isolecyl-Seryl-Arginine; Leucylleucine; Valyl-Leucyl-Phenylalanine; Leucyl-Tyrosyl-Tyrosine; Isoleucyl-Arginyl-Isoleucine; NMN; Oxidized glutathione; Beta-1,3/1,4-glucan (Barley, n=6, Glc beta1->3,4 Glc); Hydrogen peroxide; AMP.